Pathway: 2-Oxocarboxylic acid metabolism - Campylobacter molothri
KEGG pathway cmol01210
Organism: Campylobacter molothri (Prokaryotes > Bacteria > Campylobacterota > Campylobacter)
Derived from the reference map by orthology, which does not show that the pathway is active here.
Only part of this genome's gene assignments is listed here.
Class: Pathway map

## Reactions
* 3-Methyl-2-oxobutanoic acid + Acetyl-CoA => alpha-Isopropylmalate. alpha-Isopropylmalate + CoA <=> Acetyl-CoA + 3-Methyl-2-oxobutanoic acid + H2O (R01213, EC 2.3.3.13). Catalysed by 2-isopropylmalate synthase: CMOL_0910.
* L-Aspartate => 4-Phospho-L-aspartate. ATP + L-Aspartate <=> ADP + 4-Phospho-L-aspartate (R00480, EC 2.7.2.4). Catalysed by aspartate kinase: lysC (CMOL_0280).
* 4-Phospho-L-aspartate => L-Aspartate 4-semialdehyde. L-Aspartate 4-semialdehyde + Orthophosphate + NADP+ <=> 4-Phospho-L-aspartate + NADPH + H+ (R02291, EC 1.2.1.11). Catalysed by aspartate-semialdehyde dehydrogenase: asd (CMOL_0724).
* Links 2-Oxoglutarate + L-Phenylalanine and L-Glutamate + Phenylpyruvate. L-Phenylalanine + 2-Oxoglutarate <=> Phenylpyruvate + L-Glutamate (R00694, EC 2.6.1.1). Catalysed by aspartate aminotransferase: aspB (CMOL_0695).
* Links 2-Oxoglutarate + L-Tyrosine and L-Glutamate + 3-(4-Hydroxyphenyl)pyruvate. L-Tyrosine + 2-Oxoglutarate <=> 3-(4-Hydroxyphenyl)pyruvate + L-Glutamate (R00734, EC 2.6.1.1). Catalysed by aspartate aminotransferase: aspB.
* 2-Oxoglutarate => Succinyl-CoA. 2 Reduced ferredoxin + Succinyl-CoA + CO2 + 2 H+ <=> 2 Oxidized ferredoxin + 2-Oxoglutarate + CoA (R01197, EC 1.2.7.11, 1.2.7.3). Catalysed by 2-oxoglutarate/2-oxoacid ferredoxin oxidoreductase subunit alpha: oorA (CMOL_0918); 2-oxoglutarate/2-oxoacid ferredoxin oxidoreductase subunit beta: oorB (CMOL_0917); 2-oxoglutarate ferredoxin oxidoreductase subunit delta: oorD (CMOL_0919); 2-oxoglutarate ferredoxin oxidoreductase subunit gamma: oorC (CMOL_0916).
* Pyruvate => Acetyl-CoA. 2 Reduced ferredoxin + Acetyl-CoA + CO2 + 2 H+ <=> 2 Oxidized ferredoxin + Pyruvate + CoA (R01196, EC 1.2.7.1, 1.2.7.11). Catalysed by 2-oxoglutarate/2-oxoacid ferredoxin oxidoreductase subunit alpha: oorA; 2-oxoglutarate/2-oxoacid ferredoxin oxidoreductase subunit beta: oorB; pyruvate-ferredoxin/flavodoxin oxidoreductase: por (CMOL_1150).
* Pyruvate => Acetyl-CoA. Pyruvate + CoA + Oxidized flavodoxin <=> Acetyl-CoA + CO2 + Reduced flavodoxin (R10866, EC 1.2.8.1). Catalysed by pyruvate-ferredoxin/flavodoxin oxidoreductase: por.
* Oxaloacetate <=> L-Aspartate. L-Aspartate + 2-Oxoglutarate <=> Oxaloacetate + L-Glutamate (R00355, EC 2.6.1.1). Catalysed by aspartate aminotransferase: aspB.

## Modules complete in this genome
* Pyruvate oxidation, pyruvate => acetyl-CoA (M00307)
